Cardiolipin Biosynthesis CL(18:2(9Z,12Z)/22:5(4Z,7Z,10Z,13Z,16Z)/18:2(9Z,12Z)/18:2(9Z,12Z)) (SMP0658683)

Organism: Rattus norvegicus
Category: Metabolite Pathway / Metabolic

Description:
Cardiolipin (CL) is an important component of the inner mitochondrial membrane where it constitutes about 20% of the total lipid composition. It is essential for the optimal function of numerous enzymes that are involved in mitochondrial energy metabolism (Wikipedia). Cardiolipin biosynthesis occurs mainly in the mitochondria, but there also exists an alternative synthesis route for CDP-diacylglycerol that takes place in the endoplasmic reticulum. This second route may supplement this pathway. All membrane-localized enzymes are coloured dark green in the image. First, dihydroxyacetone phosphate (or glycerone phosphate) from glycolysis is used by the cytosolic enzyme glycerol-3-phosphate dehydrogenase [NAD(+)] to synthesize sn-glycerol 3-phosphate. Second, the mitochondrial outer membrane enzyme glycerol-3-phosphate acyltransferase esterifies an acyl-group to the sn-1 position of sn-glycerol 3-phosphate to form 1-acyl-sn-glycerol 3-phosphate (lysophosphatidic acid or LPA). Third, the enzyme 1-acyl-sn-glycerol-3-phosphate acyltransferase converts LPA into phosphatidic acid (PA or 1,2-diacyl-sn-glycerol 3-phosphate) by esterifying an acyl-group to the sn-2 position of the glycerol backbone. PA is then transferred to the inner mitochondrial membrane to continue cardiolipin synthesis. Fourth, magnesium-dependent phosphatidate cytidylyltransferase catalyzes the conversion of PA into CDP-diacylglycerol. Fifth, CDP-diacylglycerol--glycerol-3-phosphate 3-phosphatidyltransferase synthesizes phosphatidylglycerophosphate (PGP). Sixth, phosphatidylglycerophosphatase and protein-tyrosine phosphatase dephosphorylates PGP to form phosphatidylglycerol (PG). Last, cardiolipin synthase catalyzes the synthesis of cardiolipin by transferring a phosphatidyl group from a second CDP-diacylglycerol to PG. It requires a divalent metal cation cofactor.

References:
PMID 15057822, PMID 22673903, PMID 15489334, PMID 15632090